AGORA2 Salmonella enterica subsp enterica serovar Hartford str 06 0676: Heme synthesis
Organism: Salmonella enterica subsp enterica serovar Hartford str 06 0676
9 reactions and 11 genes.

reaction | equation | compartment | EC | gene rule | PMID
FCLTc: Ferrochelatase, Cytosol | Fe2+ + Protoporphyrin -> 2 H+ + Protoheme | cytosol | - | B387_RS0105565 | -
HEMEOS: Heme O synthase | Farnesyl diphosphate + H2O + Protoheme -> Heme O + Diphosphate | cytosol | 2.5.1.- | B387_RS0105320 | -
G1SAT: glutamate-1-semialdehyde aminotransferase | L-Glutamate 1-semialdehyde <-> 5-Amino-4-oxopentanoate | cytosol | 5.4.3.8 | B387_RS0112585 | -
PPBNGS: Porphobilinogen Synthase | 2 5-Amino-4-oxopentanoate -> 2 H2O + H+ + Porphobilinogen | cytosol | 4.2.1.24 | B387_RS0104970 | -
HMBS: Hydroxymethylbilane Synthase | H2O + 4 Porphobilinogen -> Hydroxymethylbilane + 4 Ammonium | cytosol | 2.5.1.61, 4.3.1.8 | B387_RS0119965 | -
UPP3S: Uroporphyrinogen-Iii Synthase | Hydroxymethylbilane -> H2O + Uroporphyrinogen III | cytosol | 4.2.1.75 | (WP_000025490.1 or B387_RS0119970) or (WP_001272698.1 or B387_RS0104960) | -
UPPDC1: Uroporphyrinogen Decarboxylase (Uroporphyrinogen Iii) | 4 H+ + Uroporphyrinogen III -> 4 CO2 + Coproporphyrinogen III | cytosol | 4.1.1.37 | B387_RS0122535 | -
CPPPGO: Coproporphyrinogen Oxidase (O2 Required) | Coproporphyrinogen III + 2 H+ + O2 -> 2 CO2 + 2 H2O + Protoporphyrinogen IX | cytosol | 1.3.3.3 | B387_RS0106985 | -
UPPDC2b: uroporphyrinogen decarboxylase (uroporphyrinogen I) | UroporphyrinogenI + 4 H+ -> 4 CO2 + Coproporphyrinogen I | cytosol | 4.1.1.37 | B387_RS0122535 | -